Model Exported from COBRA Toolbox (Diogo-Antunes/MastersProject): Cofactor and Prosthetic Group Biosynthesis: Thiamine Metabolism
Organism: an organism or community that the file does not name
11 reactions and 15 genes.

1. 1-deoxy-D-xylulose 5-phosphate synthase, EC 2.2.1.7
   Glyceraldehyde-3-phosphate + H+ + Pyruvate → CO2 + 1-deoxy-D-xylulose 5-phosphate  (cytosol)
   Genes: L_RS07740 or L_RS08730
   Evidence: PMID 23974365, 30625152, 29020004

2. Thiazole phosphate synthesis
   ATP + L-Cysteine + 1-deoxy-D-xylulose 5-phosphate + L-Tyrosine → 4-Hydroxy-benzyl alcohol + 4-Methyl-5-(2-phosphoethyl)-thiazole + L-Alanine + AMP + CO2 + H2O-H2O + H+ + Diphosphate  (cytosol)
   Genes: L_RS01985 or L_RS02820 or L_RS05125
   Evidence: PMID 30625152

3. Thiamine-phosphate diphosphorylase, EC 2.5.1.3
   2-Methyl-4-amino-5-hydroxymethylpyrimidine-diphosphate + 4-Methyl-5-(2-phosphoethyl)-thiazole + H+ → Diphosphate + Thiamin-monophosphate  (cytosol)
   Genes: L_RS06620
   Evidence: PMID 23974365, 32194617, 29147021, 25527553, 30625152, 29020004

4. Thiamin phosphatase, EC 3.1.3.100
   H2O-H2O + Thiamin-monophosphate → Phosphate + Thiamin  (cytosol)
   Genes: L_RS10100

5. Thiamine diphosphokinase, EC 2.7.6.2
   ATP + Thiamin → AMP + H+ + Thiamine diphosphate  (cytosol)
   Genes: L_RS09505
   Evidence: PMID 23974365, 32194617, 26970054, 29147021, 25527553, 30625152

6. Thiamin pyrophosphatase, EC 3.6.1.-, 3.6.1.15
   H2O-H2O + Thiamine diphosphate → H+ + Phosphate + Thiamin-monophosphate  (cytosol)
   Genes: L_RS01835
   Evidence: PMID 29147021, 30625152

7. Thiaminase, EC 3.5.99.2
   H2O-H2O + Thiamin → 4-Amino-5-hydroxymethyl-2-methylpyrimidine + 4-Methyl-5-(2-hydroxyethyl)-thiazole + H+  (cytosol)
   Genes: L_RS09270
   Evidence: PMID 23974365, 32194617, 29147021, 25527553

8. Hydroxymethylpyrimidine kinase (ATP), EC 2.7.1.49
   4-Amino-5-hydroxymethyl-2-methylpyrimidine + ATP → 4-Amino-2-methyl-5-phosphomethylpyrimidine + ADP + H+  (cytosol)
   Genes: L_RS02565 or L_RS06625
   Evidence: PMID 23974365, 32194617, 26970054, 29147021, 25527553, 29020004

9. Phosphomethylpyrimidine kinase, EC 2.7.4.7
   4-Amino-2-methyl-5-phosphomethylpyrimidine + ATP → 2-Methyl-4-amino-5-hydroxymethylpyrimidine-diphosphate + ADP  (cytosol)
   Genes: L_RS02565 or L_RS06625
   Evidence: PMID 23974365, 32194617, 26970054, 29147021, 25527553, 29020004

10. Hydroxyethylthiazole kinase, EC 2.7.1.50
   4-Methyl-5-(2-hydroxyethyl)-thiazole + ATP → 4-Methyl-5-(2-phosphoethyl)-thiazole + ADP + H+  (cytosol)
   Genes: L_RS06630
   Evidence: PMID 23974365, 29147021, 29020004

11. 4 amino 5 hydroxymethyl 2 methylpyrimidine synthetase
   5-amino-1-(5-phospho-D-ribosyl)imidazole + H2O-H2O → 4-Amino-5-hydroxymethyl-2-methylpyrimidine + Glycolaldehyde + 0.5 O2-O2 + Phosphate  (cytosol)
   Genes: L_RS05840 or L_RS01940
   Evidence: PMID 23974365, 25527553